Cardiolipin Biosynthesis CL(20:4(5Z,8Z,11Z,14Z)/18:1(9Z)/18:4(6Z,9Z,12Z,15Z)/16:0) (SMP0699924)

Organism: Rattus norvegicus
Category: Metabolite Pathway / Metabolic
Propagated by homology from SMP0240969

Description
Cardiolipin (CL) is an important component of the inner mitochondrial membrane where it constitutes about 20% of the total lipid composition. It is essential for the optimal function of numerous enzymes that are involved in mitochondrial energy metabolism (Wikipedia). Cardiolipin biosynthesis occurs mainly in the mitochondria, but there also exists an alternative synthesis route for CDP-diacylglycerol that takes place in the endoplasmic reticulum. This second route may supplement this pathway. All membrane-localized enzymes are coloured dark green in the image. First, dihydroxyacetone phosphate (or glycerone phosphate) from glycolysis is used by the cytosolic enzyme glycerol-3-phosphate dehydrogenase [NAD(+)] to synthesize sn-glycerol 3-phosphate. Second, the mitochondrial outer membrane enzyme glycerol-3-phosphate acyltransferase esterifies an acyl-group to the sn-1 position of sn-glycerol 3-phosphate to form 1-acyl-sn-glycerol 3-phosphate (lysophosphatidic acid or LPA). Third, the enzyme 1-acyl-sn-glycerol-3-phosphate acyltransferase converts LPA into phosphatidic acid (PA or 1,2-diacyl-sn-glycerol 3-phosphate) by esterifying an acyl-group to the sn-2 position of the glycerol backbone. PA is then transferred to the inner mitochondrial membrane to continue cardiolipin synthesis. Fourth, magnesium-dependent phosphatidate cytidylyltransferase catalyzes the conversion of PA into CDP-diacylglycerol. Fifth, CDP-diacylglycerol--glycerol-3-phosphate 3-phosphatidyltransferase synthesizes phosphatidylglycerophosphate (PGP). Sixth, phosphatidylglycerophosphatase and protein-tyrosine phosphatase dephosphorylates PGP to form phosphatidylglycerol (PG). Last, cardiolipin synthase catalyzes the synthesis of cardiolipin by transferring a phosphatidyl group from a second CDP-diacylglycerol to PG. It requires a divalent metal cation cofactor.

References
PMID 15057822, PMID 22673903, PMID 15489334, PMID 15632090